Nucleotide Salvage Pathway in an organism or community that the file does not name
Subsystem of iCTH669 (jonathanrsr/ChE-411-Project), a genome-scale metabolic model of an organism or community that the file does not name. It holds 69 reactions and 32 genes.
The model file names no subsystems; reactions are grouped by the subsystem or pathway that their identifiers have in BiGG, VMH, KEGG or MetaCyc, so a group may be only a fragment of its pathway.

- ATP_c + Reduced thioredoxin → dATP_c + H2O_c + Oxidized thioredoxin in the cytosol. Ribonucleoside triphosphate reductase  ATP (EC 1.17.4.2), encoded by GenBank_anaerobic_ribonucleoside__triphosphate_reductase_Clo1313_1580. KEGG R02014; MetaNetX MNXR4645.
- dATP_c + H2O_c → dAMP_c + H plus c + PPi_c in the cytosol. Nucleoside triphosphate pyrophosphorylase (datp) (EC 3.6.1.9, 3.6.1.19), encoded by GenBank_MazG_family_protein_Clo1313_0245. Rhea 8334, 28335, 28336, 28337; MetaNetX MNXR97173.
- ATP_c + dAMP_c → ADP_c + dADP_c in the cytosol. Deoxyadenylate kinase (EC 2.7.4.3, 2.7.4.11), encoded by GenBank_adenylate_kinase_Clo1313_0466. Rhea 23100, 23101, 23102, 23103; KEGG R01547; MetaNetX MNXR55198.
- AMP_c + ATP_c ⇌ 2 ADP_c in the cytosol. Adenylate kinase (EC 2.7.4.3), encoded by GenBank_adenylate_kinase_Clo1313_0466. Rhea 12973, 12974, 12975, 12976; KEGG R00127; MetaNetX MNXR479.
- ATP_c + UDP_c ⇌ ADP_c + UTP_c in the cytosol. Nucleoside-diphosphate kinase (ATP:UDP) (EC 2.7.4.6), encoded by GenBank_Nucleoside__diphosphate_kinase_Clo1313_1508. Rhea 25098, 25099, 25100, 25101; KEGG R00156; MetaNetX MNXR55759.
- ATP_c + UMP_c ⇌ ADP_c + UDP_c in the cytosol. UMP kinase (EC 2.7.4.4, 2.7.4.14, 2.7.4.22), encoded by GenBank_uridylate_kinase_Clo1313_1211. Rhea 24400, 24401, 24402, 24403; KEGG R00158; MetaNetX MNXR56029.
- ATP_c + GDP_c ⇌ ADP_c + GTP_c in the cytosol. Nucleoside-diphosphate kinase (ATP:GDP) (EC 2.7.4.6), encoded by GenBank_Nucleoside__diphosphate_kinase_Clo1313_1508. Rhea 27686, 27687, 27688, 27689; KEGG R00330; MetaNetX MNXR55757.
- ATP_c + GMP_c ⇌ ADP_c + GDP_c in the cytosol. Guanylate kinase (GMP:ATP) (EC 2.7.4.8, 2.7.4.12), encoded by GenBank_guanylate_kinase_Clo1313_0941. Rhea 20780, 20781, 20782, 20783; KEGG R00332; MetaNetX MNXR55568.
- ATP_c + CMP_c ⇌ ADP_c + CDP_c in the cytosol. Cytidylate kinase (CMP) (EC 2.7.4.14, 2.7.4.25), encoded by GenBank_cytidylate_kinase_Clo1313_1512. Rhea 11600, 11601, 11602, 11603; KEGG R00512; MetaNetX MNXR55182.
- ATP_c + CDP_c ⇌ ADP_c + CTP_c in the cytosol. Nucleoside-diphosphate kinase (ATP:CDP) (EC 2.7.4.6), encoded by GenBank_Nucleoside__diphosphate_kinase_Clo1313_1508. Rhea 25237, 25238, 25239, 25240; KEGG R00570; MetaNetX MNXR55760.
- ADP_c + Reduced thioredoxin → dADP_c + H2O_c + Oxidized thioredoxin in the cytosol. Ribonucleoside diphosphate reductase  nuclear (EC 1.17.4.1), encoded by GenBank_ribonucleoside__diphosphate_reductase,_adenosylcobalamin__dependent_Clo1313_2179. Rhea 28034, 28035, 28036, 28037; KEGG R02017; MetaNetX MNXR55886.
- ATP_c + dADP_c → ADP_c + dATP_c in the cytosol. Nucleoside-diphosphate kinase (EC 2.7.4.6), encoded by GenBank_Nucleoside__diphosphate_kinase_Clo1313_1508. Rhea 27674, 27675, 27676, 27677; KEGG R01137; MetaNetX MNXR55765.
- ATP_c + dTMP_c ⇌ ADP_c + dTDP_c in the cytosol. DTMP kinase (EC 2.7.4.9, 2.7.4.12), encoded by GenBank_thymidylate_kinase_Clo1313_2765. Rhea 13517, 13518, 13519, 13520; KEGG R02094; MetaNetX MNXR55303.
- ATP_c + dUMP_c ⇌ ADP_c + dUDP_c in the cytosol. Uridylate kinase (dUMP) (EC 2.7.4.13, 2.7.4.4, 2.7.4.9), encoded by GenBank_thymidylate_kinase_Clo1313_2765. KEGG R02098; MetaNetX MNXR105160.
- ATP_c + dUDP_c → ADP_c + dUTP_c in the cytosol. Nucleoside-diphosphate kinase (ATP:dUDP) (EC 2.7.4.6), encoded by GenBank_Nucleoside__diphosphate_kinase_Clo1313_1508. Rhea 28582, 28583, 28584, 28585; KEGG R02331; MetaNetX MNXR55763.
- dUTP_c + H2O_c → dUMP_c + H plus c + PPi_c in the cytosol. DUTP diphosphatase (EC 3.6.1.19, 3.6.1.23), encoded by GenBank_deoxyuridine_5'__triphosphate_nucleotidohydrolase_Dut_Clo1313_2743. Rhea 10248, 10249, 10250, 10251; KEGG R02100; MetaNetX MNXR1816.
- dUMP_c + 5 10 Methylenetetrahydrofolate c → Dihydrofolate_c + dTMP_c in the cytosol. Thymidylate synthase (EC 2.1.1.45), encoded by GenBank_thymidylate_synthase_Clo1313_1030. Rhea 12104, 12105, 12106, 12107; KEGG R02101; MetaNetX MNXR5095.
- dTMP_c + H2O_c → Thymidine_c + Phosphate_c in the cytosol. 5'-nucleotidase (dTMP) (EC 3.1.3.35, 3.1.3.5, 3.1.3.89), encoded by GenBank_metal_dependent_phosphohydrolase_Clo1313_3022. Rhea 11080, 11081, 11082, 11083; KEGG R01569; MetaNetX MNXR102035.
- Adenosine_c + Phosphate_c ⇌ Adenine_c + Ribose 1 phosphate c in the cytosol. Purine-nucleoside phosphorylase (Adenosine) (EC 2.4.2.1), encoded by GenBank_protein_of_unknown_function_DUF152_Clo1313_1306 or GenBank_purine_nucleoside_phosphorylase_I,_inosine_and_guanosine__specific_Clo1313_1056 or GenBank_purine_nucleoside_phosphorylase_Clo1313_2341. Rhea 27642, 27643, 27644, 27645; KEGG R01561; MetaNetX MNXR4522.
- Adenine_c + 5-Phospho-alpha-D-ribose 1-diphosphate → AMP_c + H plus c + PPi_c in the cytosol. Adenine phosphoribosyltransferase (EC 2.4.2.7, 2.4.2.8), encoded by GenBank_adenine_phosphoribosyltransferase_Clo1313_0908 or GenBank_hypoxanthine_phosphoribosyltransferase_Clo1313_2927. Rhea 16609, 16610, 16611, 16612; KEGG R00190; MetaNetX MNXR54984.
- Cytidine_c + H2O_c + H plus c → NH3_c + Uridine_c in the cytosol. Cytidine deaminase (EC 3.5.4.5), encoded by GenBank_cytidine_deaminase_Clo1313_1145 or GenBank_cytidine_deaminase_Clo1313_2348. Rhea 16069, 16070, 16071, 16072; KEGG R01878; MetaNetX MNXR1374.
- Adenosine_c + H2O_c + H plus c ⇌ Inosine_c + NH3_c in the cytosol. adenosine deaminase (EC 3.5.4.4), encoded by GenBank_protein_of_unknown_function_DUF152_Clo1313_1306. Rhea 24409, 24410; KEGG R01560; MetaNetX MNXR95432.
- Inosine_c + Phosphate_c ⇌ HYXN_c + Ribose 1 phosphate c in the cytosol. Purine-nucleoside phosphorylase (Inosine) (EC 2.4.2.1, 2.4.2.15), encoded by GenBank_protein_of_unknown_function_DUF152_Clo1313_1306 or GenBank_purine_nucleoside_phosphorylase_I,_inosine_and_guanosine__specific_Clo1313_1056 or GenBank_purine_nucleoside_phosphorylase_Clo1313_2341. Rhea 27642, 27643, 27644, 27645; KEGG R01863; MetaNetX MNXR4522.
- Deoxyinosine_c + Phosphate_c ⇌ deoxyribose 1 phosphate c + HYXN_c in the cytosol. Purine-nucleoside phosphorylase (Deoxyinosine) (EC 2.4.2.1, 2.4.2.4), encoded by GenBank_protein_of_unknown_function_DUF152_Clo1313_1306 or GenBank_purine_nucleoside_phosphorylase_I,_inosine_and_guanosine__specific_Clo1313_1056 or GenBank_purine_nucleoside_phosphorylase_Clo1313_2341. Rhea 27750, 27751, 27752, 27753; KEGG R02748; MetaNetX MNXR4527.
- Deoxyguanosine_c + Phosphate_c ⇌ deoxyribose 1 phosphate c + Guanine_c in the cytosol. Purine-nucleoside phosphorylase (Deoxyguanosine) (EC 2.4.2.1, 2.4.2.4), encoded by GenBank_protein_of_unknown_function_DUF152_Clo1313_1306 or GenBank_purine_nucleoside_phosphorylase_I,_inosine_and_guanosine__specific_Clo1313_1056 or GenBank_purine_nucleoside_phosphorylase_Clo1313_2341. Rhea 27738, 27739, 27740, 27741; KEGG R01969; MetaNetX MNXR4525.
- Deoxyuridine_c + Phosphate_c ⇌ deoxyribose 1 phosphate c + Uracil_c in the cytosol. Deoxyuridine phosphorylase (EC 2.4.2.1, 2.4.2.4, 2.4.2.23), encoded by GenBank_protein_of_unknown_function_DUF152_Clo1313_1306 or GenBank_purine_nucleoside_phosphorylase_I,_inosine_and_guanosine__specific_Clo1313_1056 or GenBank_purine_nucleoside_phosphorylase_Clo1313_2341. Rhea 22824, 22825, 22826, 22827; KEGG R02484; MetaNetX MNXR1813.
- Deoxyadenosine_c + Phosphate_c ⇌ deoxyribose 1 phosphate c + Adenine_c in the cytosol. Purine-nucleoside phosphorylase (Deoxyadenosine) (EC 2.4.2.1), encoded by GenBank_protein_of_unknown_function_DUF152_Clo1313_1306 or GenBank_purine_nucleoside_phosphorylase_I,_inosine_and_guanosine__specific_Clo1313_1056 or GenBank_purine_nucleoside_phosphorylase_Clo1313_2341. Rhea 27742, 27743, 27744, 27745; KEGG R02557; MetaNetX MNXR4523.
- Phosphate_c + Thymidine_c ⇌ deoxyribose 1 phosphate c + Thymine in the cytosol. Thymidine phosphorylase (EC 2.4.2.4), no gene assigned. Rhea 16037, 16038, 16039, 16040; KEGG R01570; MetaNetX MNXR104887.
- 5-Phospho-alpha-D-ribose 1-diphosphate + Uracil_c → H plus c + PPi_c + UMP_c in the cytosol. Uracil phosphoribosyltransferase (EC 2.4.2.9), encoded by GenBank_uracil_phosphoribosyltransferase_Clo1313_0185 or GenBank_phosphoribosyltransferase_Clo1313_1262. Rhea 13017, 13018, 13019, 13020; KEGG R00966; MetaNetX MNXR56037.
- dCTP_c + H2O_c + H plus c → dUTP_c + NH3_c in the cytosol. DCTP deaminase (EC 3.5.4.13), encoded by GenBank_deoxycytidine_triphosphate_deaminase_Clo1313_2239. Rhea 22680, 22681, 22682, 22683; KEGG R02325; MetaNetX MNXR1475.
- Deoxycytidine_c + H2O_c + H plus c → Deoxyuridine_c + NH3_c in the cytosol. Deoxycytidine deaminase (EC 3.5.4.5, 3.5.4.14), encoded by GenBank_cytidine_deaminase_Clo1313_1145 or GenBank_cytidine_deaminase_Clo1313_2348. Rhea 13433, 13434, 13435, 13436; KEGG R02485; MetaNetX MNXR1478.
- dUMP_c + H2O_c ⇌ Deoxyuridine_c + Phosphate_c in the cytosol. 5'-nucleotidase (dUMP) (EC 3.1.3.89), encoded by GenBank_metal_dependent_phosphohydrolase_Clo1313_3022. Rhea 29355, 29356, 29357; KEGG R02102; MetaNetX MNXR102028.
- Guanosine_c + Phosphate_c ⇌ Guanine_c + Ribose 1 phosphate c in the cytosol. Purine-nucleoside phosphorylase (Guanosine) (EC 2.4.2.1, 2.4.2.15), encoded by GenBank_protein_of_unknown_function_DUF152_Clo1313_1306 or GenBank_purine_nucleoside_phosphorylase_I,_inosine_and_guanosine__specific_Clo1313_1056 or GenBank_purine_nucleoside_phosphorylase_Clo1313_2341. Rhea 13233, 13234, 13235, 13236; KEGG R02147; MetaNetX MNXR4524.
- Phosphate_c + Xanthosine_c ⇌ Ribose 1 phosphate c + xanthine in the cytosol. Purine-nucleoside phosphorylase (Xanthosine) (EC 2.4.2.1, 2.4.2.-), encoded by GenBank_protein_of_unknown_function_DUF152_Clo1313_1306 or GenBank_purine_nucleoside_phosphorylase_I,_inosine_and_guanosine__specific_Clo1313_1056 or GenBank_purine_nucleoside_phosphorylase_Clo1313_2341. Rhea 27638, 27639, 27640, 27641; KEGG R02297; MetaNetX MNXR4528.
- Phosphate_c + Uridine_c ⇌ Ribose 1 phosphate c + Uracil_c in the cytosol. Pyrimidine-nucleoside phosphorylase (uracil) (EC 2.4.2.2), encoded by GenBank_pyrimidine__nucleoside_phosphorylase_Clo1313_1545. Rhea 24388, 24389, 24390, 24391; KEGG R01876; MetaNetX MNXR103377.
- 5-Phospho-alpha-D-ribose 1-diphosphate + xanthine ⇌ PPi_c + xanthosin 5-phosphate (XMP) + H plus c in the cytosol. Xanthine phosphoribosyltransferase (EC 2.4.2.8, 2.4.2.22), encoded by GenBank_hypoxanthine_phosphoribosyltransferase_Clo1313_2927. Rhea 10800, 10801, 10802, 10803; KEGG R02142; MetaNetX MNXR105243.
- HYXN_c + 5-Phospho-alpha-D-ribose 1-diphosphate ⇌ inosine monophosphate (IMP) + PPi_c + H plus c in the cytosol. Hypoxanthine phosphoribosyltransferase (Hypoxanthine) (EC 2.4.2.8), encoded by GenBank_hypoxanthine_phosphoribosyltransferase_Clo1313_2927. Rhea 17973, 17974, 17975; KEGG R01132; MetaNetX MNXR100752.
- H2O_c + UMP_c → Phosphate_c + Uridine_c in the cytosol. 5'-nucleotidase (UMP) (EC 3.1.3.5), no gene assigned. Rhea 29359, 29360, 29361, 29362; KEGG R00963; MetaNetX MNXR102032. Closed in the default model.
- ATP_c + Uridine_c → ADP_c + H plus c + UMP_c in the cytosol. Uridine kinase  ATPUridine (EC 2.7.1.48), encoded by GenBank_TGS_domain__containing_protein_Clo1313_1891. Rhea 16825, 16826, 16827, 16828; KEGG R00964; MetaNetX MNXR5306.
- GTP_c + Uridine_c → GDP_c + H plus c + UMP_c in the cytosol. Uridine kinase (GTP:Uridine) (EC 2.7.1.48), encoded by GenBank_TGS_domain__containing_protein_Clo1313_1891. Rhea 27650, 27651, 27652, 27653; KEGG R00968; MetaNetX MNXR56043.
- GDP_c + Reduced thioredoxin → dGDP_c + H2O_c + Oxidized thioredoxin in the cytosol. Ribonucleoside-diphosphate reductase (GDP) (EC 1.17.4.1), encoded by GenBank_ribonucleoside__diphosphate_reductase,_adenosylcobalamin__dependent_Clo1313_2179. Rhea 28030, 28031, 28032, 28033; KEGG R02019; MetaNetX MNXR55888.
- ATP_c + dGDP_c → ADP_c + dGTP_c in the cytosol. Nucleoside-diphosphate kinase (ATP:dGDP) (EC 2.7.4.6), encoded by GenBank_Nucleoside__diphosphate_kinase_Clo1313_1508. Rhea 27690, 27691, 27692, 27693; KEGG R01857; MetaNetX MNXR55762.
- dGTP_c + H2O_c → dGMP_c + H plus c + PPi_c in the cytosol. Nucleoside triphosphate pyrophosphorylase (dgtp) (EC 3.6.1.-, 3.6.1.19), encoded by GenBank_NUDIX_hydrolase_Clo1313_1549 or GenBank_ribosome_small_subunit__dependent_GTPase_A_Clo1313_1662 or GenBank_maf_protein_Clo1313_2144 or GenBank_ribosome_small_subunit__dependent_GTPase_A_Clo1313_2278. Rhea 28362, 28363, 28364, 28365; KEGG R01855; MetaNetX MNXR3894.
- ATP_c + dGMP_c → ADP_c + dGDP_c in the cytosol. Deoxyguanylate kinase (dGMP:ATP) (EC 2.7.4.8, 2.7.4.12), encoded by GenBank_guanylate_kinase_Clo1313_0941. Rhea 12697, 12698, 12699, 12700; KEGG R02090; MetaNetX MNXR55214.
- dGMP_c + H2O_c → Deoxyguanosine_c + Phosphate_c in the cytosol. 5'-nucleotidase (dGMP) (EC 3.1.3.5, 3.1.3.89), encoded by GenBank_metal_dependent_phosphohydrolase_Clo1313_3022. Rhea 29379, 29380, 29381, 29382; KEGG R01968; MetaNetX MNXR102038.
- dGTP_c + H2O_c → Deoxyguanosine_c + Triphosphate_c in the cytosol. Nucleoside triphosphate tripolyhydrolase (EC 3.1.5.1), encoded by GenBank_deoxyguanosinetriphosphate_triphosphohydrolase_Clo1313_1321 or GenBank_metal__dependent_phosphohydrolase_HD_sub_domain_Clo1313_2798. Rhea 15193, 15194, 15195, 15196; KEGG R01856; MetaNetX MNXR3905.
- GTP_c + H2O_c → GMP_c + H plus c + PPi_c in the cytosol. Nucleoside triphosphate pyrophosphorylase (gtp) (EC 3.6.1.-, 3.6.1.8, 3.6.1.19), encoded by GenBank_MazG_family_protein_Clo1313_0245. Rhea 29391, 29392, 29393, 29394; KEGG R00426; MetaNetX MNXR3897.
- dCTP_c + H2O_c → dCMP_c + H plus c + PPi_c in the cytosol. Nucleoside triphosphate pyrophosphorylase (gtp) (EC 3.6.1.12, 3.6.1.65, 3.6.1.9), encoded by GenBank_MazG_family_protein_Clo1313_0245. Rhea 22636, 22637, 22638, 22639; KEGG R01668; MetaNetX MNXR97203.
- ATP_c + dCMP_c → ADP_c + dCDP_c in the cytosol. Cytidylate kinase (dCMP) (EC 2.7.4.14, 2.7.4.25), encoded by GenBank_cytidylate_kinase_Clo1313_1512. Rhea 25094, 25095, 25096, 25097; KEGG R01665; MetaNetX MNXR55188.
- ATP_c + dCDP_c → ADP_c + dCTP_c in the cytosol. ATP:dCDP phosphotransferase (EC 2.7.4.6), encoded by GenBank_Nucleoside__diphosphate_kinase_Clo1313_1508. Rhea 27678, 27679, 27680, 27681; KEGG R02326; MetaNetX MNXR55764.
- CTP_c + H2O_c → CMP_c + H plus c + PPi_c in the cytosol. Nucleoside triphosphate pyrophosphorylase (ctp) (EC 3.6.1.65, 3.6.1.8, 3.6.1.9), encoded by GenBank_MazG_family_protein_Clo1313_0245. Rhea 27762, 27763, 27764, 27765; KEGG R00515; MetaNetX MNXR102053.
- H2O_c + CMP_c → Phosphate_c + Cytidine_c in the cytosol. 5'-nucleotidase (CMP) (EC 3.1.3.5, 3.1.3.91), no gene assigned. Rhea 29367, 29368, 29369, 29370; KEGG R00511; MetaNetX MNXR102034. Closed in the default model.
- ATP_c + Cytidine_c → ADP_c + CMP_c + H plus c in the cytosol. ATP:cytidine 5'-phosphotransferase (EC 2.7.1.48), encoded by GenBank_TGS_domain__containing_protein_Clo1313_1891. Rhea 24674, 24675, 24676, 24677; KEGG R00513; MetaNetX MNXR1376.
- Cytidine_c + GTP_c → CMP_c + GDP_c + H plus c in the cytosol. Cytidine kinase (GTP) (EC 2.7.1.48), encoded by GenBank_TGS_domain__containing_protein_Clo1313_1891. Rhea 28162, 28163, 28164, 28165; KEGG R00517; MetaNetX MNXR55181.
- H2O_c + ITP_c → H plus c + inosine monophosphate (IMP) + PPi_c in the cytosol. Nucleoside triphosphate pyrophosphorylase (itp) (EC 3.6.1.8, 3.6.1.19, 3.6.1.66), encoded by GenBank_non__canonical_purine_NTP_pyrophosphatase,_rdgB/HAM1_family_Clo1313_2044. Rhea 29399, 29400, 29401, 29402; KEGG R00720; MetaNetX MNXR3904.
- ADPribose_c + H2O_c → AMP_c + 2 H plus c + ribose 5 phosphate c in the cytosol. ADPribose diphosphatase (EC 3.6.1.13, 3.6.1.21, 3.6.1.-), encoded by GenBank_NUDIX_hydrolase_Clo1313_1549. KEGG R01054; MetaNetX MNXR54983.
- ATP_c + H2O_c → AMP_c + H plus c + PPi_c in the cytosol. Nucleoside triphosphate pyrophosphorylase (atp) (EC 3.6.1.8, 3.6.1.9), encoded by GenBank_MazG_family_protein_Clo1313_0245. Rhea 14245, 14246, 14247, 14248; KEGG R00087; MetaNetX MNXR102054.
- TTP_c + H2O_c → dTMP_c + H plus c + PPi_c in the cytosol. Nucleoside triphosphate pyrophosphorylase (dttp) (EC 3.6.1.19, 3.6.1.9), encoded by GenBank_MazG_family_protein_Clo1313_0245. Rhea 28534, 28535, 28536, 28537; KEGG R11323; MetaNetX MNXR97809.
- dTMP_c + H2O_c → Thymidine_c + Phosphate_c in the cytosol. 5'-nucleotidase (dCMP) (EC 3.1.3.5, 3.1.3.89), encoded by GenBank_metal_dependent_phosphohydrolase_Clo1313_3022. Rhea 29363, 29364, 29365, 29366; KEGG R01664; MetaNetX MNXR102033.
- TTP_c + H2O_c → dTMP_c + H plus c + PPi_c in the cytosol. Nucleoside triphosphate pyrophosphorylase (dttp) (EC 3.6.1.8, 3.6.1.9), encoded by GenBank_MazG_family_protein_Clo1313_0245. Rhea 29395, 29396, 29397, 29398; KEGG R00662; MetaNetX MNXR102055.
- H2O_c + XTP_c → 2 H plus c + PPi_c + xanthosin 5-phosphate (XMP) in the cytosol. Nucleoside triphosphate pyrophosphorylase (xtp) (EC 3.6.1.-, 3.6.1.66), encoded by GenBank_non__canonical_purine_NTP_pyrophosphatase,_rdgB/HAM1_family_Clo1313_2044. Rhea 28610, 28611, 28612, 28613; KEGG R02720; MetaNetX MNXR3896.
- dITP_c + H2O_c → dIMP_c + H plus c + PPi_c in the cytosol. Nucleoside triphosphate pyrophosphorylase (ditp) (EC 3.6.1.-, 3.6.1.66), encoded by GenBank_non__canonical_purine_NTP_pyrophosphatase,_rdgB/HAM1_family_Clo1313_2044. Rhea 28342, 28343, 28344, 28345; KEGG R03531; MetaNetX MNXR55792.
- GTP_c + H2O_c → GDP_c + Phosphate_c + H plus c in the cytosol. Nucleoside-triphosphatase (GTP) (EC 3.6.1.15, 3.6.1.5, 3.6.5.1, 3.6.5.2, 3.6.5.3, 3.6.5.4, 3.6.5.5, 3.6.5.6), encoded by GenBank_signal_recognition_particle_protein_Clo1313_1452. Rhea 19669, 19670, 19671, 19672; KEGG R00335; MetaNetX MNXR102043.
- ATP_c + dTDP_c → ADP_c + TTP_c in the cytosol. Nucleoside-diphosphate kinase (ATP:dTDP) (EC 2.7.4.6), encoded by GenBank_Nucleoside__diphosphate_kinase_Clo1313_1508. Rhea 27682, 27683, 27684, 27685; KEGG R02093; MetaNetX MNXR55761.
- CTP_c + Reduced thioredoxin → dCTP_c + H2O_c + Oxidized thioredoxin in the cytosol. Ribonucleoside triphosphate reductase  CTP (EC 1.17.4.2), encoded by GenBank_anaerobic_ribonucleoside__triphosphate_reductase_Clo1313_1580. KEGG R02022; MetaNetX MNXR4649.
- CDP_c + Reduced thioredoxin → dCDP_c + H2O_c + Oxidized thioredoxin in the cytosol. Ribonucleoside-diphosphate reductase (CDP) (EC 1.17.4.1), encoded by GenBank_ribonucleoside__diphosphate_reductase,_adenosylcobalamin__dependent_Clo1313_2179. Rhea 28038, 28039, 28040, 28041; KEGG R02024; MetaNetX MNXR55890.
- GTP_c + Reduced thioredoxin → dGTP_c + H2O_c + Oxidized thioredoxin in the cytosol. Ribonucleoside triphosphate reductase  GTP (EC 1.17.4.2), encoded by GenBank_anaerobic_ribonucleoside__triphosphate_reductase_Clo1313_1580. KEGG R02020; MetaNetX MNXR4647.
- Reduced thioredoxin + UDP_c → dUDP_c + H2O_c + Oxidized thioredoxin in the cytosol. Ribonucleoside diphosphate reductase  UDP   nuclear (EC 1.17.4.1), encoded by GenBank_ribonucleoside__diphosphate_reductase,_adenosylcobalamin__dependent_Clo1313_2179. Rhea 28026, 28027, 28028, 28029; KEGG R02018; MetaNetX MNXR55892.
- Reduced thioredoxin + UTP_c → dUTP_c + H2O_c + Oxidized thioredoxin in the cytosol. Ribonucleoside triphosphate reductase (UTP) (EC 1.17.4.2), encoded by GenBank_anaerobic_ribonucleoside__triphosphate_reductase_Clo1313_1580. KEGG R02023; MetaNetX MNXR4651.

Genes: GenBank_adenylate_kinase_Clo1313_0466, GenBank_Nucleoside__diphosphate_kinase_Clo1313_1508, GenBank_uridylate_kinase_Clo1313_1211, GenBank_adenine_phosphoribosyltransferase_Clo1313_0908, GenBank_hypoxanthine_phosphoribosyltransferase_Clo1313_2927, GenBank_guanylate_kinase_Clo1313_0941, GenBank_MazG_family_protein_Clo1313_0245, GenBank_cytidylate_kinase_Clo1313_1512, GenBank_TGS_domain__containing_protein_Clo1313_1891, GenBank_non__canonical_purine_NTP_pyrophosphatase,_rdgB/HAM1_family_Clo1313_2044, GenBank_uracil_phosphoribosyltransferase_Clo1313_0185, GenBank_phosphoribosyltransferase_Clo1313_1262, GenBank_NUDIX_hydrolase_Clo1313_1549, GenBank_protein_of_unknown_function_DUF152_Clo1313_1306, GenBank_purine_nucleoside_phosphorylase_I,_inosine_and_guanosine__specific_Clo1313_1056, GenBank_purine_nucleoside_phosphorylase_Clo1313_2341, GenBank_ribosome_small_subunit__dependent_GTPase_A_Clo1313_1662, GenBank_maf_protein_Clo1313_2144, GenBank_ribosome_small_subunit__dependent_GTPase_A_Clo1313_2278, GenBank_deoxyguanosinetriphosphate_triphosphohydrolase_Clo1313_1321, GenBank_metal__dependent_phosphohydrolase_HD_sub_domain_Clo1313_2798, GenBank_cytidine_deaminase_Clo1313_1145, GenBank_cytidine_deaminase_Clo1313_2348, GenBank_anaerobic_ribonucleoside__triphosphate_reductase_Clo1313_1580, GenBank_ribonucleoside__diphosphate_reductase,_adenosylcobalamin__dependent_Clo1313_2179, GenBank_deoxyuridine_5'__triphosphate_nucleotidohydrolase_Dut_Clo1313_2743, GenBank_thymidylate_synthase_Clo1313_1030, GenBank_deoxycytidine_triphosphate_deaminase_Clo1313_2239, GenBank_thymidylate_kinase_Clo1313_2765, GenBank_metal_dependent_phosphohydrolase_Clo1313_3022, GenBank_pyrimidine__nucleoside_phosphorylase_Clo1313_1545, GenBank_signal_recognition_particle_protein_Clo1313_1452